One subsystem of Gut microbiome atlas model msp_1331, a genome-scale metabolic model of Hafnia paralvei (metagenomic species pangenome msp_1331): 3 reactions.
The model file names no subsystems; reactions are grouped by the subsystem or pathway that their identifiers have in BiGG, VMH, KEGG or MetaCyc, so a group may be only a fragment of its pathway.

1. rxn07679, EC 4.2.1.17, 4.2.1.74
   H2O + trans-2-Enoyl-OPC8-CoA => 3-Hydroxy-OPC8-CoA  (cytosol)

2. rxn07683, EC 4.2.1.17, 4.2.1.74
   H2O + trans-2-Enoyl-OPC6-CoA => 3-Hydroxy-OPC6-CoA  (cytosol)

3. rxn07687, EC 4.2.1.17, 4.2.1.74
   H2O + trans-2-Enoyl-OPC4-CoA => 3-Hydroxy-OPC4-CoA  (cytosol)

Subsystem: alpha-Linolenic acid metabolism